A KEGG organism pathway
Organism: Burkholderia pseudomallei NCTC 13179 (Prokaryotes > Bacteria > Betaproteobacteria > Burkholderia)
Genes are placed on KEGG's reference pathway by orthology. The organism may not use every step.

## Reaction sequence 1
(1) Anthranilate => Catechol. Anthranilate + Oxygen + NADH + H+ <=> Catechol + Ammonia + CO2 + NAD+ (R00823, EC 1.14.12.1). Catalysed by anthranilate 1,2-dioxygenase large subunit: BBK_4626; anthranilate 1,2-dioxygenase small subunit: BBK_4625; anthranilate 1,2-dioxygenase ferredoxin component: ndoA (BBK_4624); anthranilate 1,2-dioxygenase ferredoxin reductase component: BBK_4623. Alternatively: Anthranilate + Oxygen + NADPH + H+ <=> Catechol + Ammonia + CO2 + NADP+ (R00825, EC 1.14.12.1). Catalysed by anthranilate 1,2-dioxygenase large subunit: BBK_4626; anthranilate 1,2-dioxygenase small subunit: BBK_4625; anthranilate 1,2-dioxygenase ferredoxin component: ndoA; anthranilate 1,2-dioxygenase ferredoxin reductase component: BBK_4623.

## Further reactions
* Anthranilate => Anthraniloyl-CoA. ATP + Anthranilate + CoA <=> AMP + Diphosphate + Anthraniloyl-CoA (R00982, EC 6.2.1.32). Catalysed by 2-aminobenzoate-CoA ligase: BBK_5686.
* Benzoyl phosphate => Benzoate. Benzoyl phosphate + H2O <=> Benzoate + Orthophosphate (R01421, EC 3.6.1.7). Catalysed by acylphosphatase: acyP (BBK_4937).
* 4-Hydroxybenzaldehyde => 4-Hydroxybenzoate. 4-Hydroxybenzaldehyde + NAD+ + H2O <=> 4-Hydroxybenzoate + NADH + H+ (R01293, EC 1.2.1.28). Catalysed by benzaldehyde dehydrogenase (NAD): BBK_663.
* 4-Hydroxyphenylglyoxylate => 4-Hydroxybenzaldehyde. 4-Hydroxyphenylglyoxylate <=> 4-Hydroxybenzaldehyde + CO2 (R02672, EC 4.1.1.7). Catalysed by benzoylformate decarboxylase: mdlC (BBK_664).
* alpha-Oxo-benzeneacetic acid => Benzaldehyde. alpha-Oxo-benzeneacetic acid <=> Benzaldehyde + CO2 (R01764, EC 4.1.1.7). Catalysed by benzoylformate decarboxylase: mdlC.
* Benzaldehyde => Benzoate. Benzaldehyde + NAD+ + H2O <=> Benzoate + NADH + H+ (R01419, EC 1.2.1.28). Catalysed by benzaldehyde dehydrogenase (NAD): BBK_663.
* Phenol => 4-Hydroxybenzoate. 4-Hydroxybenzoate <=> Phenol + CO2 (R01238, EC 4.1.1.61). Catalysed by flavin prenyltransferase: BBK_1833.
* Crotonoyl-CoA => (S)-3-Hydroxybutanoyl-CoA. (S)-3-Hydroxybutanoyl-CoA <=> Crotonoyl-CoA + H2O (R03026, EC 4.2.1.17). Catalysed by enoyl-CoA hydratase: BBK_1873.
* Thiobenzamide => Thiobenzamide S-oxide. Thiobenzamide + Oxygen + NADPH + H+ <=> Thiobenzamide S-oxide + NADP+ + H2O (R07836, EC 1.14.13.-). Catalysed by monooxygenase: ethA (BBK_4711).
* Thiobenzamide S-oxide => Thiobenzamide S,S-dioxide. Thiobenzamide S-oxide + NADPH + H+ + Oxygen <=> Thiobenzamide S,S-dioxide + NADP+ + H2O (R07837, EC 1.14.13.-). Catalysed by monooxygenase: ethA.
* Benzamide => Benzoate. Benzamide + H2O <=> Benzoate + Ammonia (R05590, EC 3.5.1.4). Catalysed by amidase: BBK_3527, BBK_5091, BBK_351, BBK_4317, BBK_1578.

Name of this pathway: Aminobenzoate degradation - Burkholderia pseudomallei NCTC 13179
KEGG pathway bpk00627
Class: Metabolism > Xenobiotics biodegradation and metabolism

## Modules complete in this genome
* Anthranilate degradation, anthranilate => catechol (M00637)
